Suppl1_candida_albicans_GSMM (mohammadmirhakkak/Calbicans_LRhamnosus_EpithelialCells_Interaction): Toluene degradation
Organism: an organism or community that the file does not name
8 reactions.
The model file names no subsystems; reactions are grouped by the subsystem or pathway that their identifiers have in BiGG, VMH, KEGG or MetaCyc, so a group may be only a fragment of its pathway.

- H2O + 2-Chloro-5-methyl-cis-dienelactone ⇌ 2-Chloro-5-methylmaleylacetate in the cytosol. RXN-10106, no gene assigned.
- NADH + oxygen + 4-toluenesulfonate ⇌ NAD(+) + sulfite + 4-methylcatechol in the cytosol. toluene-4-sulfonate,NADH:oxygen oxidoreductase (3,4-hydroxylating, sulfite-forming), no gene assigned.
- NAD(+) + 4-(Hydroxymethyl)benzenesulfonate ⇌ NADH + 4-sulfobenzaldehyde in the cytosol. 4-(hydroxymethyl)benzenesulfonate:NAD+ oxidoreductase, no gene assigned.
- NADH + oxygen + 4-toluenesulfonate ⇌ H2O + NAD(+) + 4-(Hydroxymethyl)benzenesulfonate in the cytosol. 4-toluene-sulfonate monooxygenase, no gene assigned.
- H2O + NADP(+) + 4-hydroxybenzaldehyde ⇌ NADPH + 4-hydroxybenzoate in the cytosol. 4-Hydroxybenzaldehyde:NADP+ oxidoreductase, no gene assigned.
- H2O + 3-Chloro-2-methyldienelactone ⇌ 3-Chloro-2-methylmaleylacetate in the cytosol. dienelactone hydrolase, no gene assigned.
- H2O + toluene ⇌ 4-methylphenol in the cytosol. rxn03937, no gene assigned.
- NADH + benzoylsuccinyl-CoA → NAD(+) + 2-carboxymethyl-3-hydroxyphenylpropionyl-CoA in the cytosol. (3S)-3-Hydroxyacyl-CoA:NAD+ oxidoreductase, no gene assigned.